Nucleotide Salvage Pathway in an organism or community that the file does not name
Subsystem of SRR9220176.asm1 (Gibbons-Lab/2021_microbiome_course_data), a genome-scale metabolic model of an organism or community that the file does not name. It holds 96 reactions and 66 genes.
The model file names no subsystems; reactions are grouped by the subsystem or pathway that their identifiers have in BiGG, VMH, KEGG or MetaCyc, so a group may be only a fragment of its pathway.

1. Adenosine deaminase, EC 3.5.4.4
   Adenosine + H2O + H+ -> Inosine + Ammonium  (cytosol)
   Genes: k141_124_113

2. Inosine hydrolase, EC 3.2.2.1, 3.2.2.2, 3.2.2.8
   H2O + Inosine -> Hypoxanthine + D-Ribose  (cytosol)
   Genes: k141_1_1

3. Hypoxanthine dehydrogenase, EC 1.17.1.4
   H2O + Hypoxanthine + NAD+ -> H+ + NADH + Xanthine  (cytosol)
   Genes: k141_68_14 or k141_74_55 or k141_74_56 or k141_74_57 or k141_74_95 or k141_74_97 or k141_74_99 or (k141_74_56 and k141_74_57) or (k141_74_95 and k141_74_98) or (k141_74_97 and k141_74_99) or (k141_74_97 and k141_74_98 and k141_74_99)

4. Purine-nucleoside phosphorylase (Xanthosine), EC 2.4.2.-, 2.4.2.1
   Phosphate + Xanthosine <-> Alpha-D-Ribose 1-phosphate + Xanthine  (cytosol)
   Genes: k141_68_56

5. Purine-nucleoside phosphorylase (Adenosine), EC 2.4.2.1
   Adenosine + Phosphate <-> Adenine + Alpha-D-Ribose 1-phosphate  (cytosol)
   Genes: k141_124_94 or k141_68_56

6. Adenine deaminase, EC 3.5.4.2
   Adenine + H2O + H+ -> Hypoxanthine + Ammonium  (cytosol)
   Genes: k141_302_4

7. Hypoxanthine phosphoribosyltransferase (Hypoxanthine), EC 2.4.2.8
   Hypoxanthine + 5-Phospho-alpha-D-ribose 1-diphosphate -> IMP + Diphosphate  (cytosol)
   Genes: k141_30_9

8. Purine-nucleoside phosphorylase (Inosine), EC 2.4.2.1, 2.4.2.15
   Inosine + Phosphate <-> Hypoxanthine + Alpha-D-Ribose 1-phosphate  (cytosol)
   Genes: k141_68_56

9. Purine-nucleoside phosphorylase (Deoxyinosine), EC 2.4.2.1, 2.4.2.4
   Deoxyinosine + Phosphate <-> 2-Deoxy-D-ribose 1-phosphate + Hypoxanthine  (cytosol)
   Genes: k141_68_56

10. Deoxyuridine phosphorylase, EC 2.4.2.1, 2.4.2.2, 2.4.2.3, 2.4.2.4
   Deoxyuridine + Phosphate <-> 2-Deoxy-D-ribose 1-phosphate + Uracil  (cytosol)
   Genes: k141_316_3 or k141_68_56

11. Purine-nucleoside phosphorylase (Deoxyadenosine), EC 2.4.2.1
   Deoxyadenosine + Phosphate <-> 2-Deoxy-D-ribose 1-phosphate + Adenine  (cytosol)
   Genes: k141_68_56

12. Purine-nucleoside phosphorylase (Deoxyguanosine), EC 2.4.2.1, 2.4.2.4
   Deoxyguanosine + Phosphate <-> 2-Deoxy-D-ribose 1-phosphate + Guanine  (cytosol)
   Genes: k141_68_56

13. Guanine deaminase, EC 3.5.4.3
   Guanine + H2O + H+ -> Ammonium + Xanthine  (cytosol)
   Genes: k141_196_4

14. Xanthine dehydrogenase, EC 1.17.1.4
   H2O + NAD+ + Xanthine -> H+ + NADH + Urate  (cytosol)
   Genes: k141_74_56 or k141_74_57 or k141_74_95 or k141_74_99 or (k141_74_95 and k141_74_98) or (k141_74_97 and k141_74_99) or (k141_74_97 and k141_74_98 and k141_74_99)

15. Xanthine phosphoribosyltransferase, EC 2.4.2.22, 2.4.2.8
   5-Phospho-alpha-D-ribose 1-diphosphate + Xanthine -> Diphosphate + Xanthosine 5'-phosphate  (cytosol)
   Genes: k141_207_5 or k141_30_9

16. Guanine phosphoribosyltransferase, EC 2.4.2.22, 2.4.2.7, 2.4.2.8
   Guanine + 5-Phospho-alpha-D-ribose 1-diphosphate -> GMP + Diphosphate  (cytosol)
   Genes: k141_30_9 or k141_42_62

17. Guanylate kinase (GMP:ATP), EC 2.7.4.8
   ATP + GMP <-> ADP + GDP  (cytosol)
   Genes: k141_116_14

18. Purine-nucleoside phosphorylase (Guanosine), EC 2.4.2.1, 2.4.2.15
   Guanosine + Phosphate <-> Guanine + Alpha-D-Ribose 1-phosphate  (cytosol)
   Genes: k141_68_56

19. Pyrimidine-nucleoside phosphorylase (uracil), EC 2.4.2.2, 2.4.2.3
   Phosphate + Uridine <-> Alpha-D-Ribose 1-phosphate + Uracil  (cytosol)
   Genes: k141_316_3

20. Dihydrouracil dehydrogenase (NAD), EC 1.3.1.1
   5,6-dihydrouracil + NAD+ <-> H+ + NADH + Uracil  (cytosol)
   Genes: k141_74_94

21. Uracil phosphoribosyltransferase, EC 2.4.2.9
   5-Phospho-alpha-D-ribose 1-diphosphate + Uracil -> Diphosphate + UMP  (cytosol)
   Genes: k141_204_3

22. UMP kinase, EC 2.7.4.14, 2.7.4.22, 2.7.4.4
   ATP + UMP <-> ADP + UDP  (cytosol)
   Genes: k141_301_19 or k141_34_22 or k141_358_27 or (k141_301_19 and k141_358_27)

23. Adenine phosphoribosyltransferase, EC 2.4.2.7, 2.4.2.8
   Adenine + 5-Phospho-alpha-D-ribose 1-diphosphate -> AMP + Diphosphate  (cytosol)
   Genes: k141_30_9 or k141_42_62

24. Adenylate kinase, EC 2.7.4.3
   AMP + ATP <-> 2 ADP  (cytosol)
   Genes: k141_207_18

25. Adentylate kinase (GTP), EC 2.7.4.10, 2.7.4.4
   AMP + GTP <-> ADP + GDP  (cytosol)
   Genes: k141_116_14 or k141_207_18

26. Adenosine kinase, EC 2.7.1.20, 2.7.1.74
   Adenosine + ATP -> ADP + AMP + H+  (cytosol)
   Genes: k141_207_18

27. ADPribose diphosphatase, EC 3.6.1.13
   ADPribose + H2O -> AMP + 2 H+ + Alpha-D-Ribose 5-phosphate  (cytosol)
   Genes: k141_164_26 or k141_262_17

28. Ap4A synthetase, EC 2.7.7
   2 ATP + H+ -> P1,P4-Bis(5'-adenosyl) tetraphosphate + Diphosphate  (cytosol)
   Genes: k141_68_20 or k141_83_1

29. Ap4A hydrolase, EC 3.6.1.41
   P1,P4-Bis(5'-adenosyl) tetraphosphate + H2O -> 2 ADP + 2 H+  (cytosol)

30. ATP amine hydrolysis (spontaneous), EC 3.5.4.17, 3.5.4.18
   ATP + H2O + H+ -> ITP + Ammonium  (cytosol)
   Genes: none (spontaneous)

31. Adentylate kinase (ITP)
   AMP + ITP <-> ADP + IDP  (cytosol)
   Genes: k141_207_18

32. Nucleoside-triphosphatase (ITP), EC 3.6.1.5
   H2O + ITP -> H+ + IDP + Phosphate  (cytosol)
   Genes: k141_69_27

33. Nucleoside triphosphate pyrophosphorylase (itp), EC 3.6.1.-, 3.6.1.8, 3.6.1.9
   H2O + ITP -> H+ + IMP + Diphosphate  (cytosol)
   Genes: k141_68_53

34. Cytosine deaminase, EC 3.5.4.1
   Cytosine + H2O + H+ -> Ammonium + Uracil  (cytosol)
   Genes: k141_124_113

35. Cytidine deaminase, EC 3.5.4.5
   Cytidine + H2O + H+ -> Ammonium + Uridine  (cytosol)
   Genes: k141_316_4

36. Uridine kinase  ATPUridine, EC 2.7.1.213, 2.7.1.48
   ATP + Uridine -> ADP + H+ + UMP  (cytosol)
   Genes: k141_358_10

37. Uridine kinase (GTP:Uridine), EC 2.7.1.48
   GTP + Uridine -> GDP + H+ + UMP  (cytosol)
   Genes: k141_358_10

38. ATP:cytidine 5'-phosphotransferase, EC 2.7.1.213, 2.7.1.48
   ATP + Cytidine -> ADP + CMP + H+  (cytosol)
   Genes: k141_358_10

39. Cytidine kinase (GTP), EC 2.7.1.213, 2.7.1.48
   Cytidine + GTP -> CMP + GDP + H+  (cytosol)
   Genes: k141_358_10

40. Cytidylate kinase (CMP), EC 2.7.4.14, 2.7.4.25
   ATP + CMP <-> ADP + CDP  (cytosol)
   Genes: k141_301_19 or k141_34_22

41. Nucleoside-diphosphate kinase (ATP:CDP), EC 2.7.4.6
   ATP + CDP <-> ADP + CTP  (cytosol)
   Genes: k141_207_18 or k141_353_7

42. Nucleoside-triphosphatase (CTP), EC 3.6.1.15, 3.6.1.5
   CTP + H2O -> CDP + H+ + Phosphate  (cytosol)
   Genes: k141_68_53 or k141_69_27

43. Pyruvate kinase(4), EC 2.7.1.40
   CDP + H+ + Phosphoenolpyruvate -> CTP + Pyruvate  (cytosol)
   Genes: k141_353_7

44. Nucleoside triphosphate pyrophosphorylase (ctp), EC 3.6.1.65, 3.6.1.8, 3.6.1.9
   CTP + H2O -> CMP + H+ + Diphosphate  (cytosol)
   Genes: k141_164_26 or k141_335_13

45. Ribonucleoside triphosphate reductase  CTP, EC 1.17.4.2
   CTP + Reduced thioredoxin -> DCTP + H2O + Oxidized thioredoxin  (cytosol)
   Genes: k141_117_19 or k141_129_21 or k141_69_15 or (k141_310_24 and k141_69_15)

46. Nucleoside-diphosphate kinase (ATP:dCDP), EC 2.7.4.6
   ATP + DCDP <-> ADP + DCTP  (cytosol)
   Genes: k141_207_18

47. Nucleoside triphosphate pyrophosphorylase (dctp), EC 3.6.1.12, 3.6.1.65, 3.6.1.9
   DCTP + H2O -> DCMP + H+ + Diphosphate  (cytosol)
   Genes: k141_164_26 or k141_335_13

48. Cytidylate kinase (dCMP), EC 2.7.4.13, 2.7.4.14, 2.7.4.25
   ATP + DCMP <-> ADP + DCDP  (cytosol)
   Genes: k141_301_19

49. 5'-nucleotidase (dCMP), EC 3.1.3.5, 3.1.3.89
   DCMP + H2O -> Deoxycytidine + Phosphate  (cytosol)

50. Deoxycytidine deaminase, EC 3.5.4.5
   Deoxycytidine + H2O + H+ -> Deoxyuridine + Ammonium  (cytosol)
   Genes: k141_316_4

51. Ribonucleoside-triphosphate reductase (CTP) (flavodoxin)
   CTP + Flavodoxin (reduced) - obsolete -> DCTP + Flavodoxin (oxidized) - obsolete + H2O  (cytosol)
   Genes: k141_69_15 or (k141_310_24 and k141_69_15)

52. Ribonucleoside-diphosphate reductase (CDP), EC 1.17.4.1
   CDP + Reduced thioredoxin -> DCDP + H2O + Oxidized thioredoxin  (cytosol)
   Genes: k141_117_19 or k141_129_21 or k141_199_6 or k141_312_12

53. Deoxyadenosine deaminase, EC 3.5.4.4
   Deoxyadenosine + H2O + H+ -> Deoxyinosine + Ammonium  (cytosol)
   Genes: k141_124_113

54. Deoxyadenylate kinase, EC 2.7.4.11, 2.7.4.13, 2.7.4.3
   ATP + DAMP <-> ADP + DADP  (cytosol)
   Genes: k141_207_18

55. Nucleoside-diphosphate kinase (ATP:dADP), EC 2.7.4.6
   ATP + DADP <-> ADP + DATP  (cytosol)
   Genes: k141_207_18

56. DATP amine hydrolysis (spontaneous)
   DATP + H2O + H+ -> DITP(4-) + Ammonium  (cytosol)
   Genes: none (spontaneous)

57. Nucleoside triphosphate pyrophosphorylase (ditp), EC 3.6.1.-, 3.6.1.66
   DITP(4-) + H2O -> DIMP C10H12N4O7P + H+ + Diphosphate  (cytosol)
   Genes: k141_68_53

58. 5'-nucleotidase (dIMP)
   DIMP C10H12N4O7P + H2O -> Deoxyinosine + Phosphate  (cytosol)

59. Diguanylate cyclase
   2 GTP -> Cyclic diguanosine monophosphate + 2 Diphosphate  (cytosol)
   Genes: k141_112_5 or k141_196_20 or k141_224_60 or k141_225_132 or k141_225_8 or k141_335_20 or k141_335_29 or k141_348_5 or k141_358_21 or k141_379_13 or k141_74_70

60. GTP diphosphohydrolase, EC 3.6.1.5
   GTP + 2 H2O -> GMP + 2 H+ + 2 Phosphate  (cytosol)
   Genes: k141_42_63

61. GTP amine hydrolysis (spontaneous)
   GTP + H2O + H+ -> Ammonium + XTP  (cytosol)
   Genes: none (spontaneous)

62. Nucleoside triphosphate pyrophosphorylase (xtp), EC 3.6.1.-, 3.6.1.66
   H2O + XTP -> H+ + Diphosphate + Xanthosine 5'-phosphate  (cytosol)
   Genes: k141_68_53

63. Guanylate cyclase, EC 4.6.1.1, 4.6.1.2
   GTP -> 3',5'-Cyclic GMP + Diphosphate  (cytosol)
   Genes: k141_225_8 or k141_335_29 or k141_74_70 or k141_74_74

64. 3',5'-cyclic-nucleotide phosphodiesterase, EC 3.1.4.17, 3.1.4.35
   3',5'-Cyclic GMP + H2O -> GMP + H+  (cytosol)
   Genes: k141_225_8 or k141_335_29

65. Linear diguanylate phosphodiesterase
   5-Phosphoguanylyl(3->5)guanosine + H2O -> 2 GMP + H+  (cytosol)
   Genes: k141_335_29

66. Nucleoside-diphosphate kinase (ATP:GDP), EC 2.7.4.6
   ATP + GDP <-> ADP + GTP  (cytosol)
   Genes: k141_207_18 or k141_353_7

67. Nucleoside-diphosphate kinase (ATP:UDP), EC 2.7.4.6
   ATP + UDP <-> ADP + UTP  (cytosol)
   Genes: k141_207_18

68. Nucleoside triphosphate pyrophosphorylase (utp), EC 3.6.1.8, 3.6.1.9
   H2O + UTP -> H+ + Diphosphate + UMP  (cytosol)
   Genes: k141_11_33

69. Ribonucleoside triphosphate reductase  UTP, EC 1.17.4.2
   Reduced thioredoxin + UTP -> DUTP + H2O + Oxidized thioredoxin  (cytosol)
   Genes: k141_117_19 or k141_129_21 or k141_69_15 or (k141_310_24 and k141_69_15)

70. DUTP diphosphatase, EC 3.6.1.-, 3.6.1.23, 3.6.1.9
   DUTP + H2O -> DUMP + H+ + Diphosphate  (cytosol)
   Genes: k141_164_26 or k141_310_25

71. Thymidylate synthase, EC 2.1.1.45
   DUMP + 5,10-Methylenetetrahydrofolate -> 7,8-Dihydrofolate + DTMP  (cytosol)
   Genes: k141_302_47

72. DTMP kinase, EC 2.7.4.12, 2.7.4.13, 2.7.4.9
   ATP + DTMP <-> ADP + DTDP  (cytosol)

73. Nucleoside-diphosphate kinase (ATP:dTDP), EC 2.7.4.6
   ATP + DTDP <-> ADP + DTTP  (cytosol)
   Genes: k141_207_18

74. Nucleoside triphosphate pyrophosphorylase (dttp), EC 3.6.1.19, 3.6.1.9
   DTTP + H2O -> DTMP + H+ + Diphosphate  (cytosol)
   Genes: k141_11_33 or k141_164_26

75. Uridylate kinase (dUMP), EC 2.7.4.13, 2.7.4.4, 2.7.4.9
   ATP + DUMP <-> ADP + DUDP  (cytosol)
   Genes: k141_197_54 or k141_301_19 or k141_358_27

76. Nucleoside-diphosphate kinase (ATP:dUDP), EC 2.7.4.6
   ATP + DUDP <-> ADP + DUTP  (cytosol)
   Genes: k141_207_18

77. Ribonucleoside-triphosphate reductase (UTP) (flavodoxin)
   Flavodoxin (reduced) - obsolete + UTP -> DUTP + Flavodoxin (oxidized) - obsolete + H2O  (cytosol)
   Genes: k141_69_15 or (k141_310_24 and k141_69_15)

78. Nicotinate-nucleotide adenylyltransferase, EC 2.7.7.1, 2.7.7.18
   ATP + H+ + Nicotinate D-ribonucleotide <-> Deamino-NAD+ + Diphosphate  (cytosol)
   Genes: k141_143_19

79. Nucleoside-triphosphatase (GTP), EC 3.6.1.15, 3.6.1.5, 3.6.5.1, 3.6.5.2, 3.6.5.3, 3.6.5.4, 3.6.5.5, 3.6.5.6
   GTP + H2O -> GDP + H+ + Phosphate  (cytosol)
   Genes: k141_199_7 or k141_204_18 or k141_310_17 or k141_68_53 or k141_69_27 or k141_87_9 or (k141_116_21 and k141_204_18 and k141_204_19 and k141_68_53)

80. Nucleoside triphosphate pyrophosphorylase (gtp), EC 3.6.1.-, 3.6.1.8, 3.6.1.9
   GTP + H2O -> GMP + H+ + Diphosphate  (cytosol)
   Genes: k141_164_26

81. Nucleoside triphosphate tripolyhydrolase
   GTP + H2O -> Guanosine + Inorganic triphosphate  (cytosol)
   Genes: k141_358_15

82. 3',5'-cyclic-nucleotide phosphodiesterase, EC 3.1.4.17, 3.1.4.53
   CAMP + H2O -> AMP + H+  (cytosol)
   Genes: k141_225_8 or k141_335_20

83. Pyruvate kinase(2), EC 2.7.1.40
   H+ + Phosphoenolpyruvate + UDP -> Pyruvate + UTP  (cytosol)
   Genes: k141_353_7

84. Pyruvate kinase(3), EC 2.7.1.40
   GDP + H+ + Phosphoenolpyruvate -> GTP + Pyruvate  (cytosol)
   Genes: k141_353_7

85. Ribonucleoside-diphosphate reductase (ADP), EC 1.17.4.1
   ADP + Reduced thioredoxin -> DADP + H2O + Oxidized thioredoxin  (cytosol)
   Genes: k141_117_19 or k141_129_21 or k141_199_6 or k141_312_12

86. Ribonucleoside-diphosphate reductase (GDP), EC 1.17.4.1
   GDP + Reduced thioredoxin -> DGDP + H2O + Oxidized thioredoxin  (cytosol)
   Genes: k141_117_19 or k141_129_21 or k141_199_6 or k141_312_12

87. Deoxyguanylate kinase (dGMP:ATP), EC 2.7.4.12, 2.7.4.13, 2.7.4.8
   ATP + DGMP <-> ADP + DGDP  (cytosol)
   Genes: k141_116_14

88. Nucleoside-diphosphate kinase (ATP:dGDP), EC 2.7.4.6
   ATP + DGDP <-> ADP + DGTP  (cytosol)
   Genes: k141_207_18

89. Nucleoside triphosphate pyrophosphorylase (dgtp), EC 3.6.1.-, 3.6.1.19, 3.6.1.9
   DGTP + H2O -> DGMP + H+ + Diphosphate  (cytosol)
   Genes: k141_164_26

90. Nucleoside triphosphate tripolyhydrolase, EC 3.1.5.1
   DGTP + H2O -> Deoxyguanosine + Inorganic triphosphate  (cytosol)
   Genes: k141_358_15

91. Ribonucleoside-diphosphate reductase (UDP), EC 1.17.4.1
   Reduced thioredoxin + UDP -> DUDP + H2O + Oxidized thioredoxin  (cytosol)
   Genes: k141_117_19 or k141_129_21 or k141_199_6 or k141_312_12

92. Ribonucleoside triphosphate reductase  ATP, EC 1.17.4.2
   ATP + Reduced thioredoxin -> DATP + H2O + Oxidized thioredoxin  (cytosol)
   Genes: k141_117_19 or k141_129_21 or k141_69_15 or (k141_310_24 and k141_69_15)

93. Ribonucleoside-triphosphate reductase (ATP) (flavodoxin)
   ATP + Flavodoxin (reduced) - obsolete -> DATP + Flavodoxin (oxidized) - obsolete + H2O  (cytosol)
   Genes: k141_69_15 or (k141_310_24 and k141_69_15)

94. Ribonucleoside triphosphate reductase  GTP, EC 1.17.4.2
   GTP + Reduced thioredoxin -> DGTP + H2O + Oxidized thioredoxin  (cytosol)
   Genes: k141_117_19 or k141_129_21 or k141_69_15 or (k141_310_24 and k141_69_15)

95. Ribonucleoside-triphosphate reductase (GTP) (flavodoxin)
   Flavodoxin (reduced) - obsolete + GTP -> DGTP + Flavodoxin (oxidized) - obsolete + H2O  (cytosol)
   Genes: k141_69_15 or (k141_310_24 and k141_69_15)

96. Xanthosine hydrolase, EC 3.2.2.1
   H2O + Xanthosine -> D-Ribose + Xanthine  (cytosol)
   Genes: k141_1_1

Genes: k141_124_113, k141_302_4, k141_207_18, k141_116_14, k141_164_26, k141_262_17, k141_30_9, k141_42_62, k141_68_20, k141_83_1, k141_316_4, k141_358_10, k141_301_19, k141_34_22, k141_112_5, k141_196_20, k141_224_60, k141_225_132, k141_225_8, k141_335_20, k141_335_29, k141_348_5, k141_358_21, k141_379_13, k141_74_70, k141_74_94, k141_316_3, k141_68_56, k141_310_25, k141_42_63, k141_74_74, k141_196_4, k141_68_14, k141_74_55, k141_74_56, k141_74_57, k141_74_95, k141_74_97, k141_74_99, k141_74_98, k141_1_1, k141_353_7, k141_143_19, k141_69_27, k141_199_7, k141_204_18, k141_310_17, k141_68_53, k141_87_9, k141_116_21, k141_204_19, k141_335_13, k141_11_33, k141_358_15, k141_124_94, k141_117_19, k141_129_21, k141_199_6, k141_312_12, k141_69_15, k141_310_24, k141_302_47, k141_358_27, k141_204_3, k141_197_54, k141_207_5